SRR9220692.asm1 (Gibbons-Lab/2021_microbiome_course_data): Glycolysis / Gluconeogenesis
Organism: an organism or community that the file does not name
26 reactions and 27 genes.
The model file names no subsystems; reactions are grouped by the subsystem or pathway that their identifiers have in BiGG, VMH, KEGG or MetaCyc, so a group may be only a fragment of its pathway.

reaction | equation | compartment | EC | gene rule | PMID
Alcohol dehydrogenase (ethanol, NADP) | Ethanol + Nicotinamide adenine dinucleotide phosphate ⇌ Acetaldehyde + H+ + Nicotinamide adenine dinucleotide phosphate - reduced | cytosol | 1.1.1.1, 1.1.1.184, 1.1.1.2, 1.1.1.21, 1.1.1.71 | k141_18_33 or k141_19_58 or k141_22_5 | -
Enolase | D-Glycerate 2-phosphate ⇌ H2O + Phosphoenolpyruvate | cytosol | 4.2.1.11 | k141_19_204 | -
Pyruvate kinase | ADP + H+ + Phosphoenolpyruvate → ATP + Pyruvate | cytosol | 2.7.1.40 | k141_19_238 | -
L-lactate dehydrogenase | L-Lactate + Nicotinamide adenine dinucleotide ⇌ H+ + Nicotinamide adenine dinucleotide - reduced + Pyruvate | cytosol | 1.1.1.27 | k141_13_144 or k141_15_35 | -
Pyruvate dehydrogenase | Coenzyme A + Nicotinamide adenine dinucleotide + Pyruvate → Acetyl-CoA + CO2 + Nicotinamide adenine dinucleotide - reduced | cytosol | 1.2.1.51, 1.2.4.1, 1.8.1.4, 2.3.1.12 | k141_18_184 | -
Phosphoenolpyruvate synthase | ATP + H2O + Pyruvate → AMP + 2 H+ + Phosphoenolpyruvate + Phosphate | cytosol | 2.7.9.2 | k141_17_103 | -
Fructose-bisphosphate aldolase | D-Fructose 1,6-bisphosphate ⇌ Dihydroxyacetone phosphate + Glyceraldehyde 3-phosphate | cytosol | 4.1.2.13 | k141_15_75 | -
Triose-phosphate isomerase | Dihydroxyacetone phosphate ⇌ Glyceraldehyde 3-phosphate | cytosol | 5.3.1.1 | k141_18_58 or k141_18_59 | -
Fructose 6-phosphate aldolase | D-Fructose 6-phosphate ⇌ Dihydroxyacetone + Glyceraldehyde 3-phosphate | cytosol | 4.1.2 | - | -
Glyceraldehyde-3-phosphate dehydrogenase | Glyceraldehyde 3-phosphate + Nicotinamide adenine dinucleotide + Phosphate ⇌ 3-Phospho-D-glyceroyl phosphate + H+ + Nicotinamide adenine dinucleotide - reduced | cytosol | 1.2.1.12, 1.2.1.59 | k141_13_107 | -
Glyceraldehyde-3-phosphate dehydrogenase (NAD(P)+) (phosphorylating) | 3-Phospho-D-glyceroyl phosphate + H+ + Nicotinamide adenine dinucleotide phosphate - reduced → Glyceraldehyde 3-phosphate + Nicotinamide adenine dinucleotide phosphate + Phosphate | cytosol | 1.2.1.13, 1.2.1.59 | k141_13_107 | -
Phosphoglycerate kinase | 3-Phospho-D-glycerate + ATP ⇌ 3-Phospho-D-glyceroyl phosphate + ADP | cytosol | 2.7.2.3 | k141_18_58 | -
Fructose-bisphosphatase | D-Fructose 1,6-bisphosphate + H2O → D-Fructose 6-phosphate + Phosphate | cytosol | 3.1.3.11 | k141_13_21 | -
Glucose 6 phosphate isomerase | Beta D glucose 6 phosphate ⇌ D-Fructose 6-phosphate | cytosol | 5.3.1.9 | k141_17_169 | -
Glucose-6-phosphate isomerase | D-Glucose 6-phosphate ⇌ D-Fructose 6-phosphate | cytosol | 5.3.1.9 | k141_17_169 | -
Glucose-6-phosphateisomerase,glycosome | Alpha-D-glucose 6 phosphate ⇌ D-Fructose 6-phosphate | cytosol | - | k141_17_169 | -
Glucose-1-phosphatase | D-Glucose 1-phosphate + H2O → D-Glucose + Phosphate | cytosol | 3.1.3.10 | k141_13_21 or k141_18_149 or k141_19_347 | -
Hexokinase (D-glucose:ATP) | ATP + D-Glucose → ADP + D-Glucose 6-phosphate + H+ | cytosol | 2.7.1.1, 2.7.1.2 | k141_13_122 or k141_18_197 or k141_5_30 or k141_5_34 | -
Glucose-6-phosphate phosphatase | D-Glucose 6-phosphate + H2O → D-Glucose + Phosphate | cytosol | 3.1.3.58, 3.1.3.9 | k141_18_149 or k141_18_197 | -
Glucose-1-phosphatase | D-Glucose 1-phosphate + H2O → D-Glucose + Phosphate | periplasm | 3.1.3.10 | k141_12_18 | -
Glycine-cleavage complex | Dihydrolipolprotein H2S2X + Nicotinamide adenine dinucleotide → H+ + Lipoylprotein S2X + Nicotinamide adenine dinucleotide - reduced | cytosol | 1.8.1.4 | k141_18_184 or k141_3_45 | -
Glucose-1-phosphate adenylyltransferase | ATP + D-Glucose 1-phosphate + H+ → ADPglucose + Diphosphate | cytosol | 2.7.7.27 | k141_19_282 | -
Glucokinase/hexokinase (glc-A) | ATP + Alpha D-glucose → ADP + Alpha-D-glucose 6 phosphate + H+ | cytosol | - | k141_5_34 | -
Phosphoglycerate mutase | D-Glycerate 2-phosphate ⇌ 3-Phospho-D-glycerate | cytosol | 5.4.2.1, 5.4.2.11, 5.4.2.12 | k141_17_324 | -
1,4-alpha-glucan branching enzyme (glycogen -> bglycogen) | Glycogen C6H10O5 → Branching glycogen | cytosol | 2.4.1.18 | k141_19_227 | -
Glycogen debranching enzyme (bglycogen -> glycogen) | Branching glycogen → Glycogen C6H10O5 | cytosol | 2.4.1.18 | k141_19_245 | -